Phenylpropanoid biosynthesis in Helicobacter pylori HP250AFiii
Subsystem of AGORA2 Helicobacter pylori HP250AFiii, a genome-scale metabolic model of Helicobacter pylori HP250AFiii, version 2.01. It holds 4 reactions and 2 genes.
Reactions are grouped by the subsystem they have in other AGORA2 strains.

1. Coniferyl aldehyde:NADP oxidoreductase
   Coniferaldehyde + H2O + NADP+ ⇌ Ferulate + 2 H+ + NADPH  (cytoplasm)
   Genes: HMPREF1439_RS09905 or WP_001949882.1

2. Coniferyl aldehyde:NAD oxidoreductase
   Coniferaldehyde + H2O + NAD+ ⇌ Ferulate + 2 H+ + NADH  (cytoplasm)
   Genes: WP_001949882.1 or HMPREF1439_RS09905

3. sinapoyl aldehyde:NADP oxidoreductase
   H2O + NADP+ + Sinapaldehyde ⇌ 2 H+ + NADPH + Sinapate  (cytoplasm)
   Genes: WP_001949882.1 or HMPREF1439_RS09905

4. sinapoyl aldehyde:NAD oxidoreductase
   H2O + NAD+ + Sinapaldehyde ⇌ 2 H+ + NADH + Sinapate  (cytoplasm)
   Genes: WP_001949882.1 or HMPREF1439_RS09905

Genes: HMPREF1439_RS09905, WP_001949882.1